One subsystem of AGORA2 Curtobacterium flaccumfaciens UCD AKU, a genome-scale metabolic model of Curtobacterium flaccumfaciens UCD AKU, version 2.01: 9 reactions and 13 genes.

1. 2-Hydroxybutyrate:NAD+ Oxidoreductase, EC 1.1.1.27
   2-Hydroxybutyrate + NAD+ <-> 2-Oxobutanoate + H+ + NADH  (cytosol)
   Genes: g.31863.CDS.1329
   Rhea 36374; KEGG R01000; MetaNetX MNXR94796

2. Acetoacetyl Coenzyme A:Acetate Coa-Transferase, EC 6.2.1.16
   Acetoacetate + ATP + CoA -> Acetoacetyl-CoA + AMP + Diphosphate  (cytosol)
   Genes: (g.31863.CDS.2259 or g.31863.CDS.2980 or g.31863.CDS.1639 or g.31863.CDS.1725 or g.31863.CDS.810) and unknown gene
   Rhea 16120; KEGG R01357; MetaNetX MNXR95136

3. 2-Methylisocitrate Dehydratase, EC 4.2.1.99
   (Z)-but-2-ene-1,2,3-tricarboxylate + H2O <-> (2S,3R)-3-hydroxybutane-1,2,3-tricarboxylate  (cytosol)
   Genes: g.31863.CDS.2435
   MetaNetX MNXR3548

4. 3-Oxopropanoate:NADP+ oxidoreductase (decarboxylating, CoA-acetylating)
   CoA + 3-oxopropanoate + NADP+ <-> H+ + Malonyl-CoA + NADPH  (cytosol)
   Genes: g.31863.CDS.1359
   MetaNetX MNXR8994

5. Malonyl CoA pyruvate carboxytransferase
   Malonyl-CoA + Pyruvate <-> Acetyl-CoA + Oxaloacetate  (cytosol)
   Genes: g.31863.CDS.268
   MetaNetX MNXR14578

6. S 2 Methyl 3 oxopropanoyl CoA pyruvate carboxyltransferase
   (S)-methylmalonyl-CoA(5-) + Pyruvate <-> Oxaloacetate + Propanoyl-CoA  (cytosol)
   Genes: g.31863.CDS.268
   MetaNetX MNXR84576

7. Phosphate acetyltransferase, EC 2.3.1.8
   phosphate + Propanoyl-CoA -> CoA + Propanoyl phosphate  (cytosol)
   Genes: g.31863.CDS.1054
   MetaNetX MNXR4501

8. Propionate kinase, EC 2.7.2.1
   ADP + Propanoyl phosphate <-> ATP + Propionate  (cytosol)
   Genes: g.31863.CDS.954
   MetaNetX MNXR4375

9. Acetate Coenzyme A Ligase (ADP-Forming), EC 6.2.1.13
   ATP + CoA + Propionate -> ADP + phosphate + Propanoyl-CoA  (cytosol)
   Genes: (g.31863.CDS.3408 or g.31863.CDS.1053) and unknown gene
   MetaNetX MNXR95221

Genes: g.31863.CDS.1329, g.31863.CDS.2259, g.31863.CDS.2980, g.31863.CDS.1639, g.31863.CDS.1725, g.31863.CDS.810, g.31863.CDS.3408, g.31863.CDS.1053, g.31863.CDS.268, g.31863.CDS.2435, g.31863.CDS.1359, g.31863.CDS.954, g.31863.CDS.1054

Subsystem: Propanoate metabolism